Metabolic pathways - Hydrocarboniclastica marina (part 2 of 8)
KEGG pathway hmi01100
Organism: Hydrocarboniclastica marina (Prokaryotes > Bacteria > other Gammaproteobacteria > Hydrocarboniclastica)
The steps and any description are KEGG's general ones. This genome's genes are matched to them by orthology.

## Valine/isoleucine biosynthesis, pyruvate => valine / 2-oxobutanoate => isoleucine (module M00019, complete in this genome)
6) New starting compound: 2-Oxobutanoate <=> (S)-2-Aceto-2-hydroxybutanoate. Pyruvate + 2-Oxobutanoate <=> (S)-2-Aceto-2-hydroxybutanoate + CO2 (R08648, EC 2.2.1.6). Catalysed by acetolactate synthase I/II/III large subunit: soil367_03720, soil367_15115; acetolactate synthase I/III small subunit: soil367_03725.
7) (S)-2-Aceto-2-hydroxybutanoate <=> (R)-3-Hydroxy-3-methyl-2-oxopentanoate (R05069, EC 1.1.1.86). Catalysed by ketol-acid reductoisomerase: soil367_03730.
8) (R)-3-Hydroxy-3-methyl-2-oxopentanoate => (R)-2,3-Dihydroxy-3-methylpentanoate. (R)-2,3-Dihydroxy-3-methylpentanoate + NADP+ <=> (R)-3-Hydroxy-3-methyl-2-oxopentanoate + NADPH + H+ (R05068, EC 1.1.1.86). Catalysed by ketol-acid reductoisomerase: soil367_03730.
9) (R)-2,3-Dihydroxy-3-methylpentanoate <=> (S)-3-Methyl-2-oxopentanoic acid. (R)-2,3-Dihydroxy-3-methylpentanoate <=> (S)-3-Methyl-2-oxopentanoic acid + H2O (R05070, EC 4.2.1.9). Catalysed by dihydroxy-acid dehydratase: soil367_04030, ilvD.
10) (S)-3-Methyl-2-oxopentanoic acid <=> L-Isoleucine. L-Isoleucine + 2-Oxoglutarate <=> (S)-3-Methyl-2-oxopentanoic acid + L-Glutamate (R02199, EC 2.6.1.42). Catalysed by branched-chain amino acid aminotransferase: soil367_03120.

## Heme biosynthesis, plants and bacteria, glutamate => heme (module M00121, complete in this genome)
1) L-Glutamate <=> L-Glutamyl-tRNA(Glu). tRNA(Glu) + L-Glutamate + ATP <=> L-Glutamyl-tRNA(Glu) + Diphosphate + AMP (R05578, EC 6.1.1.17). Catalysed by glutamyl-tRNA synthetase: soil367_06400.
2) L-Glutamyl-tRNA(Glu) <=> (S)-4-Amino-5-oxopentanoate. L-Glutamyl-tRNA(Glu) + NADPH + H+ <=> (S)-4-Amino-5-oxopentanoate + tRNA(Glu) + NADP+ (R04109, EC 1.2.1.70). Catalysed by glutamyl-tRNA reductase: soil367_04450.
3) (S)-4-Amino-5-oxopentanoate <=> 5-Aminolevulinate. 5-Aminolevulinate <=> (S)-4-Amino-5-oxopentanoate (R02272, EC 5.4.3.8). Catalysed by glutamate-1-semialdehyde 2,1-aminomutase: hemL (soil367_02610).
4) 5-Aminolevulinate <=> Porphobilinogen. 2 5-Aminolevulinate <=> Porphobilinogen + 2 H2O (R00036, EC 4.2.1.24). Catalysed by porphobilinogen synthase: soil367_15975.
5) Porphobilinogen <=> Hydroxymethylbilane. 4 Porphobilinogen + H2O <=> Hydroxymethylbilane + 4 Ammonia (R00084, EC 2.5.1.61). Catalysed by hydroxymethylbilane synthase: soil367_16315.
6) Hydroxymethylbilane <=> Uroporphyrinogen III. Hydroxymethylbilane <=> Uroporphyrinogen III + H2O (R03165, EC 4.2.1.75). Catalysed by uroporphyrinogen-III synthase: soil367_16320.
7) Uroporphyrinogen III <=> Coproporphyrinogen III. Uroporphyrinogen III <=> Coproporphyrinogen III + 4 CO2 (R03197, EC 4.1.1.37). Catalysed by uroporphyrinogen decarboxylase: soil367_03515.
8) Coproporphyrinogen III <=> Protoporphyrinogen IX. Coproporphyrinogen III + Oxygen <=> Protoporphyrinogen IX + 2 CO2 + 2 H2O (R03220, EC 1.3.3.3). Catalysed by coproporphyrinogen III oxidase: soil367_00140. Alternatively: Coproporphyrinogen III + 2 S-Adenosyl-L-methionine <=> Protoporphyrinogen IX + 2 CO2 + 2 L-Methionine + 2 5'-Deoxyadenosine (R06895, EC 1.3.98.3). Catalysed by oxygen-independent coproporphyrinogen III oxidase: hemN (soil367_17520).
9) Protoporphyrinogen IX <=> Protoporphyrin. Protoporphyrinogen IX + 3 Acceptor <=> Protoporphyrin + 3 Reduced acceptor (R12605, EC 1.3.99.-). Catalysed by protoporphyrinogen IX oxidase: hemJ (soil367_02625).
10) Protoporphyrin <=> Heme. Protoporphyrin + Fe2+ <=> Heme + 2 H+ (R00310, EC 4.98.1.1). Catalysed by protoporphyrin/coproporphyrin ferrochelatase: soil367_01095.

## Histidine biosynthesis, PRPP => histidine (module M00026, complete in this genome)
1) 5-Phospho-alpha-D-ribose 1-diphosphate <=> 1-(5-Phospho-D-ribosyl)-ATP. 1-(5-Phospho-D-ribosyl)-ATP + Diphosphate <=> ATP + 5-Phospho-alpha-D-ribose 1-diphosphate (R01071, EC 2.4.2.17). Catalysed by ATP phosphoribosyltransferase: soil367_11800; ATP phosphoribosyltransferase regulatory subunit: soil367_12105.
2) 1-(5-Phospho-D-ribosyl)-ATP <=> Phosphoribosyl-AMP. 1-(5-Phospho-D-ribosyl)-ATP + H2O <=> Phosphoribosyl-AMP + Diphosphate (R04035, EC 3.6.1.31). Catalysed by phosphoribosyl-ATP pyrophosphohydrolase: soil367_14025.
3) Phosphoribosyl-AMP <=> 5-(5-Phospho-D-ribosylaminoformimino)-1-(5-phosphoribosyl)-imidazole-4-carboxamide. Phosphoribosyl-AMP + H2O <=> 5-(5-Phospho-D-ribosylaminoformimino)-1-(5-phosphoribosyl)-imidazole-4-carboxamide (R04037, EC 3.5.4.19). Catalysed by phosphoribosyl-AMP cyclohydrolase: soil367_14020.
4) 5-(5-Phospho-D-ribosylaminoformimino)-1-(5-phosphoribosyl)-imidazole-4-carboxamide <=> N-(5'-Phospho-D-1'-ribulosylformimino)-5-amino-1-(5''-phospho-D-ribosyl)-4-imidazolecarboxamide (R04640, EC 5.3.1.16). Catalysed by phosphoribosylformimino-5-aminoimidazole carboxamide ribotide isomerase: hisA (soil367_13415).
5) N-(5'-Phospho-D-1'-ribulosylformimino)-5-amino-1-(5''-phospho-D-ribosyl)-4-imidazolecarboxamide <=> D-erythro-1-(Imidazol-4-yl)glycerol 3-phosphate. N-(5'-Phospho-D-1'-ribulosylformimino)-5-amino-1-(5''-phospho-D-ribosyl)-4-imidazolecarboxamide + L-Glutamine <=> D-erythro-1-(Imidazol-4-yl)glycerol 3-phosphate + 1-(5'-Phosphoribosyl)-5-amino-4-imidazolecarboxamide + L-Glutamate (R04558, EC 4.3.2.10). Catalysed by imidazole glycerol-phosphate synthase subunit HisF: soil367_13410; imidazole glycerol-phosphate synthase subunit HisH: soil367_13420.
6) D-erythro-1-(Imidazol-4-yl)glycerol 3-phosphate <=> 3-(Imidazol-4-yl)-2-oxopropyl phosphate. D-erythro-1-(Imidazol-4-yl)glycerol 3-phosphate <=> 3-(Imidazol-4-yl)-2-oxopropyl phosphate + H2O (R03457, EC 4.2.1.19). Catalysed by imidazoleglycerol-phosphate dehydratase: soil367_13425.
7) 3-(Imidazol-4-yl)-2-oxopropyl phosphate <=> L-Histidinol phosphate. L-Histidinol phosphate + 2-Oxoglutarate <=> 3-(Imidazol-4-yl)-2-oxopropyl phosphate + L-Glutamate (R03243, EC 2.6.1.9). Catalysed by histidinol-phosphate aminotransferase: soil367_07270, soil367_11790.
8) L-Histidinol phosphate <=> L-Histidinol. L-Histidinol phosphate + H2O <=> L-Histidinol + Orthophosphate (R03013, EC 3.1.3.15). Catalysed by histidinol-phosphatase: soil367_03390.
9) L-Histidinol <=> L-Histidinal. L-Histidinol + NAD+ <=> L-Histidinal + NADH + H+ (R03012, EC 1.1.1.23). Catalysed by histidinol dehydrogenase: hisD (soil367_11795).
10) L-Histidinal <=> L-Histidine. L-Histidinal + H2O + NAD+ <=> L-Histidine + NADH + H+ (R01163, EC 1.1.1.23). Catalysed by histidinol dehydrogenase: hisD.

## Glycolysis (Embden-Meyerhof pathway), glucose => pyruvate (module M00001, complete in this genome)
1) alpha-D-Glucose <=> alpha-D-Glucose 6-phosphate. ATP + alpha-D-Glucose <=> ADP + alpha-D-Glucose 6-phosphate (R01786, EC 2.7.1.2). Catalysed by glucokinase: glk (soil367_05620).
2) alpha-D-Glucose 6-phosphate <=> D-Fructose 6-phosphate (R13199, EC 5.3.1.9). Catalysed by glucose-6-phosphate isomerase: soil367_02535.
3) D-Fructose 6-phosphate <=> D-Fructose 1,6-bisphosphate. ATP + D-Fructose 6-phosphate <=> ADP + D-Fructose 1,6-bisphosphate (R00756, EC 2.7.1.11). Catalysed by ATP-dependent phosphofructokinase / diphosphate-dependent phosphofructokinase: soil367_04135.
4) D-Fructose 1,6-bisphosphate <=> Glycerone phosphate + D-Glyceraldehyde 3-phosphate (R01068, EC 4.1.2.13). Catalysed by fructose-bisphosphate aldolase, class I: soil367_14320; fructose-bisphosphate aldolase, class II: soil367_13325.
5) Glycerone phosphate <=> D-Glyceraldehyde 3-phosphate. D-Glyceraldehyde 3-phosphate <=> Glycerone phosphate (R01015, EC 5.3.1.1). Catalysed by triosephosphate isomerase (TIM): soil367_16465.
6) D-Glyceraldehyde 3-phosphate <=> 3-Phospho-D-glyceroyl phosphate. D-Glyceraldehyde 3-phosphate + Orthophosphate + NAD+ <=> 3-Phospho-D-glyceroyl phosphate + NADH + H+ (R01061, EC 1.2.1.12). Catalysed by glyceraldehyde 3-phosphate dehydrogenase (phosphorylating): soil367_06330.
7) 3-Phospho-D-glyceroyl phosphate <=> 3-Phospho-D-glycerate. ATP + 3-Phospho-D-glycerate <=> ADP + 3-Phospho-D-glyceroyl phosphate (R01512, EC 2.7.2.3). Catalysed by phosphoglycerate kinase: soil367_13330.
8) 3-Phospho-D-glycerate <=> 2-Phospho-D-glycerate. 2-Phospho-D-glycerate <=> 3-Phospho-D-glycerate (R01518, EC 5.4.2.12). Catalysed by 2,3-bisphosphoglycerate-independent phosphoglycerate mutase: soil367_13390.
9) 2-Phospho-D-glycerate <=> Phosphoenolpyruvate. 2-Phospho-D-glycerate <=> Phosphoenolpyruvate + H2O (R00658, EC 4.2.1.11). Catalysed by enolase 1/2/3: soil367_10765.
10) Phosphoenolpyruvate <=> Pyruvate. ATP + Pyruvate <=> ADP + Phosphoenolpyruvate (R00200, EC 2.7.1.40). Catalysed by pyruvate kinase: pyk (soil367_05610).

## Lysine biosynthesis, succinyl-DAP pathway, aspartate => lysine (module M00016, complete in this genome)
1) L-Aspartate <=> 4-Phospho-L-aspartate. ATP + L-Aspartate <=> ADP + 4-Phospho-L-aspartate (R00480, EC 2.7.2.4). Catalysed by aspartate kinase: soil367_00485, soil367_10535.
2) 4-Phospho-L-aspartate <=> L-Aspartate 4-semialdehyde. L-Aspartate 4-semialdehyde + Orthophosphate + NADP+ <=> 4-Phospho-L-aspartate + NADPH + H+ (R02291, EC 1.2.1.11). Catalysed by aspartate-semialdehyde dehydrogenase: asd (soil367_09865).
3) L-Aspartate 4-semialdehyde <=> (2S,4S)-4-Hydroxy-2,3,4,5-tetrahydrodipicolinate. L-Aspartate 4-semialdehyde + Pyruvate <=> (2S,4S)-4-Hydroxy-2,3,4,5-tetrahydrodipicolinate + H2O (R10147, EC 4.3.3.7). Catalysed by 4-hydroxy-tetrahydrodipicolinate synthase: soil367_07790.
4) (2S,4S)-4-Hydroxy-2,3,4,5-tetrahydrodipicolinate <=> 2,3,4,5-Tetrahydrodipicolinate. 2,3,4,5-Tetrahydrodipicolinate + NAD+ + H2O <=> (2S,4S)-4-Hydroxy-2,3,4,5-tetrahydrodipicolinate + NADH + H+ (R04198, EC 1.17.1.8). Catalysed by 4-hydroxy-tetrahydrodipicolinate reductase: soil367_13705. Alternatively: 2,3,4,5-Tetrahydrodipicolinate + NADP+ + H2O <=> (2S,4S)-4-Hydroxy-2,3,4,5-tetrahydrodipicolinate + NADPH + H+ (R04199, EC 1.17.1.8). Catalysed by 4-hydroxy-tetrahydrodipicolinate reductase: soil367_13705.
5) 2,3,4,5-Tetrahydrodipicolinate <=> N-Succinyl-2-L-amino-6-oxoheptanedioate. Succinyl-CoA + 2,3,4,5-Tetrahydrodipicolinate + H2O <=> CoA + N-Succinyl-2-L-amino-6-oxoheptanedioate (R04365, EC 2.3.1.117). Catalysed by 2,3,4,5-tetrahydropyridine-2,6-dicarboxylate N-succinyltransferase: dapD (soil367_11150).
6) N-Succinyl-2-L-amino-6-oxoheptanedioate <=> N-Succinyl-LL-2,6-diaminoheptanedioate. N-Succinyl-LL-2,6-diaminoheptanedioate + 2-Oxoglutarate <=> N-Succinyl-2-L-amino-6-oxoheptanedioate + L-Glutamate (R04475, EC 2.6.1.17). Catalysed by acetylornithine/N-succinyldiaminopimelate aminotransferase: soil367_04590; N-succinyldiaminopimelate aminotransferase: dapC (soil367_11140).
7) N-Succinyl-LL-2,6-diaminoheptanedioate <=> LL-2,6-Diaminoheptanedioate. N-Succinyl-LL-2,6-diaminoheptanedioate + H2O <=> Succinate + LL-2,6-Diaminoheptanedioate (R02734, EC 3.5.1.18). Catalysed by succinyl-diaminopimelate desuccinylase: soil367_11155.
8) LL-2,6-Diaminoheptanedioate <=> meso-2,6-Diaminoheptanedioate (R02735, EC 5.1.1.7). Catalysed by diaminopimelate epimerase: soil367_16280.
9) meso-2,6-Diaminoheptanedioate <=> L-Lysine. meso-2,6-Diaminoheptanedioate <=> L-Lysine + CO2 (R00451, EC 4.1.1.20). Catalysed by diaminopimelate decarboxylase: lysA (soil367_16285).

## Cobalamin biosynthesis, cobyrinate a,c-diamide => cobalamin (module M00122, complete in this genome)
1) Cob(II)yrinate a,c diamide <=> Adenosyl cobyrinate a,c diamide. 2 ATP + 2 Cob(II)yrinate a,c diamide + [Reduced NADPH---hemoprotein reductase] <=> 2 Triphosphate + 2 Adenosyl cobyrinate a,c diamide + [Oxidized NADPH---hemoprotein reductase] (R12184, EC 2.5.1.17). Catalysed by cob(I)alamin adenosyltransferase: soil367_10580; cob(I)alamin adenosyltransferase: cobO (soil367_14600).
2) Adenosyl cobyrinate a,c diamide <=> Adenosyl cobyrinate hexaamide. Adenosyl cobyrinate a,c diamide + 4 L-Glutamine + 4 ATP + 4 H2O <=> Adenosyl cobyrinate hexaamide + 4 L-Glutamate + 4 Orthophosphate + 4 ADP (R05225, EC 6.3.5.10). Catalysed by adenosylcobyric acid synthase: soil367_14595.
3) Adenosyl cobyrinate hexaamide <=> Adenosyl cobinamide. ATP + Adenosyl cobyrinate hexaamide + (R)-1-Aminopropan-2-ol <=> ADP + Orthophosphate + Adenosyl cobinamide (R07302, EC 6.3.1.10). Catalysed by cobalamin biosynthesis protein CobC: soil367_14630; adenosylcobinamide-phosphate synthase: soil367_14635.
4) Adenosyl cobinamide <=> Adenosyl cobinamide phosphate. Adenosyl cobinamide + ATP <=> Adenosyl cobinamide phosphate + ADP (R05221, EC 2.7.1.156). Catalysed by adenosylcobinamide kinase / adenosylcobinamide-phosphate guanylyltransferase: soil367_14650. Alternatively: Adenosyl cobinamide + GTP <=> Adenosyl cobinamide phosphate + GDP (R06558, EC 2.7.1.156). Catalysed by adenosylcobinamide kinase / adenosylcobinamide-phosphate guanylyltransferase: soil367_14650.
* Alternative to steps 3-4: Adenosyl cobyrinate hexaamide <=> Adenosyl cobinamide phosphate. Adenosyl cobyrinate hexaamide + D-1-Aminopropan-2-ol O-phosphate + ATP <=> Adenosyl cobinamide phosphate + ADP + Orthophosphate (R06529, EC 6.3.1.10). Catalysed by cobalamin biosynthesis protein CobC: soil367_14630; adenosylcobinamide-phosphate synthase: soil367_14635.
5) Adenosyl cobinamide phosphate <=> Adenosine-GDP-cobinamide. Adenosyl cobinamide phosphate + GTP <=> Adenosine-GDP-cobinamide + Diphosphate (R05222, EC 2.7.7.62). Catalysed by adenosylcobinamide kinase / adenosylcobinamide-phosphate guanylyltransferase: soil367_14650.
6) New starting compound: Dimethylbenzimidazole <=> N1-(5-Phospho-alpha-D-ribosyl)-5,6-dimethylbenzimidazole. Nicotinate D-ribonucleotide + Dimethylbenzimidazole <=> Nicotinate + N1-(5-Phospho-alpha-D-ribosyl)-5,6-dimethylbenzimidazole + H+ (R04148, EC 2.4.2.21). Catalysed by nicotinate-nucleotide--dimethylbenzimidazole phosphoribosyltransferase: cobT (soil367_14640).
7) N1-(5-Phospho-alpha-D-ribosyl)-5,6-dimethylbenzimidazole <=> alpha-Ribazole. N1-(5-Phospho-alpha-D-ribosyl)-5,6-dimethylbenzimidazole + H2O <=> alpha-Ribazole + Orthophosphate (R04594, EC 3.1.3.73). Catalysed by alpha-ribazole phosphatase: soil367_14645.
8) Adenosine-GDP-cobinamide + alpha-Ribazole <=> Cobamide coenzyme. Cobamide coenzyme + GMP <=> Adenosine-GDP-cobinamide + alpha-Ribazole (R05223, EC 2.7.8.26). Catalysed by adenosylcobinamide-GDP ribazoletransferase: soil367_14535.

## Pimeloyl-ACP biosynthesis, BioC-BioH pathway, malonyl-ACP => pimeloyl-ACP (module M00572, complete in this genome)
1) Malonyl-[acyl-carrier protein] <=> Malonyl-[acp] methyl ester. S-Adenosyl-L-methionine + Malonyl-[acyl-carrier protein] <=> S-Adenosyl-L-homocysteine + Malonyl-[acp] methyl ester (R09543, EC 2.1.1.197). Catalysed by malonyl-CoA O-methyltransferase: soil367_12045.
2) Malonyl-[acp] methyl ester <=> 3-Ketoglutaryl-[acp] methyl ester. Malonyl-[acp] methyl ester + Malonyl-[acyl-carrier protein] <=> 3-Ketoglutaryl-[acp] methyl ester + CO2 + Acyl-carrier protein (R10115, EC 2.3.1.179, 2.3.1.41). Catalysed by 3-oxoacyl-[acyl-carrier-protein] synthase I: soil367_04220, soil367_17500; 3-oxoacyl-[acyl-carrier-protein] synthase II: fabF.
3) 3-Ketoglutaryl-[acp] methyl ester <=> 3-Hydroxyglutaryl-[acp] methyl ester. 3-Ketoglutaryl-[acp] methyl ester + NADPH + H+ <=> 3-Hydroxyglutaryl-[acp] methyl ester + NADP+ (R10116, EC 1.1.1.100). Catalysed by 3-oxoacyl-[acyl-carrier protein] reductase: soil367_06060, soil367_06540, soil367_10925, soil367_11005.
4) 3-Hydroxyglutaryl-[acp] methyl ester <=> Enoylglutaryl-[acp] methyl ester. 3-Hydroxyglutaryl-[acp] methyl ester <=> Enoylglutaryl-[acp] methyl ester + H2O (R10117, EC 4.2.1.59). Catalysed by 3-hydroxyacyl-[acyl-carrier-protein] dehydratase: fabZ.
5) Enoylglutaryl-[acp] methyl ester <=> Glutaryl-[acp] methyl ester. Enoylglutaryl-[acp] methyl ester + NADPH + H+ <=> Glutaryl-[acp] methyl ester + NADP+ (R10118, EC 1.3.1.10). Catalysed by enoyl-[acyl-carrier protein] reductase I: soil367_09760.
6) Glutaryl-[acp] methyl ester <=> 3-Ketopimeloyl-[acp] methyl ester. Glutaryl-[acp] methyl ester + Malonyl-[acyl-carrier protein] <=> 3-Ketopimeloyl-[acp] methyl ester + CO2 + Acyl-carrier protein (R10119, EC 2.3.1.179, 2.3.1.41). Catalysed by 3-oxoacyl-[acyl-carrier-protein] synthase I: soil367_04220, soil367_17500; 3-oxoacyl-[acyl-carrier-protein] synthase II: fabF.
7) 3-Ketopimeloyl-[acp] methyl ester <=> 3-Hydroxypimeloyl-[acp] methyl ester. 3-Ketopimeloyl-[acp] methyl ester + NADPH + H+ <=> 3-Hydroxypimeloyl-[acp] methyl ester + NADP+ (R10120, EC 1.1.1.100). Catalysed by 3-oxoacyl-[acyl-carrier protein] reductase: soil367_06060, soil367_06540, soil367_10925, soil367_11005.
8) 3-Hydroxypimeloyl-[acp] methyl ester <=> Enoylpimeloyl-[acp] methyl ester. 3-Hydroxypimeloyl-[acp] methyl ester <=> Enoylpimeloyl-[acp] methyl ester + H2O (R10121, EC 4.2.1.59). Catalysed by 3-hydroxyacyl-[acyl-carrier-protein] dehydratase: fabZ.
9) Enoylpimeloyl-[acp] methyl ester <=> Pimeloyl-[acyl-carrier protein] methyl ester. Enoylpimeloyl-[acp] methyl ester + NADPH + H+ <=> Pimeloyl-[acyl-carrier protein] methyl ester + NADP+ (R10122, EC 1.3.1.10). Catalysed by enoyl-[acyl-carrier protein] reductase I: soil367_09760.
10) Pimeloyl-[acyl-carrier protein] methyl ester <=> Pimeloyl-[acyl-carrier protein]. Pimeloyl-[acyl-carrier protein] methyl ester + H2O <=> Pimeloyl-[acyl-carrier protein] + Methanol (R09725, EC 3.1.1.85). Catalysed by pimeloyl-[acyl-carrier protein] methyl ester esterase: soil367_12050.

## Ubiquinone biosynthesis, prokaryotes, chorismate (+ polyprenyl-PP) => ubiquinol (module M00117, complete in this genome)
1) Chorismate <=> 4-Hydroxybenzoate. 4-Hydroxybenzoate + Pyruvate <=> Chorismate (R01302, EC 4.1.3.40). Catalysed by chorismate lyase: soil367_16050.
2) 4-Hydroxybenzoate + all-trans-Polyprenyl diphosphate <=> 4-Hydroxy-3-polyprenylbenzoate. all-trans-Polyprenyl diphosphate + 4-Hydroxybenzoate <=> 4-Hydroxy-3-polyprenylbenzoate + Diphosphate (R05000, EC 2.5.1.39). Catalysed by 4-hydroxybenzoate polyprenyltransferase: soil367_16055.
3) 4-Hydroxy-3-polyprenylbenzoate <=> 2-Polyprenylphenol. 2-Polyprenylphenol + CO2 <=> 4-Hydroxy-3-polyprenylbenzoate (R04985, EC 4.1.1.98). Catalysed by 4-hydroxy-3-polyprenylbenzoate decarboxylase: soil367_16340; flavin prenyltransferase: soil367_04145.
4) 2-Polyprenylphenol <=> 2-Polyprenyl-6-hydroxyphenol. 2-Polyprenylphenol + NADPH + H+ + Oxygen <=> 2-Polyprenyl-6-hydroxyphenol + NADP+ + H2O (R08768, EC 1.14.13.240). Catalysed by 2-polyprenylphenol 6-hydroxylase: soil367_14090.
5) 2-Polyprenyl-6-hydroxyphenol <=> 2-Polyprenyl-6-methoxyphenol. 2-Polyprenyl-6-hydroxyphenol + S-Adenosyl-L-methionine <=> 2-Polyprenyl-6-methoxyphenol + S-Adenosyl-L-homocysteine (R08769, EC 2.1.1.222). Catalysed by 2-polyprenyl-6-hydroxyphenyl methylase / 3-demethylubiquinone-9 3-methyltransferase: soil367_06160.
6) 2-Polyprenyl-6-methoxyphenol <=> 2-Methoxy-6-all-trans-polyprenyl-1,4-benzoquinol. 2-Polyprenyl-6-methoxyphenol + Oxygen <=> 2-Methoxy-6-all-trans-polyprenyl-1,4-benzoquinol + H2O (R12658, EC 1.14.13.-). Catalysed by 2-octaprenyl-6-methoxyphenol hydroxylase: soil367_14095.
7) 2-Methoxy-6-all-trans-polyprenyl-1,4-benzoquinol <=> 5-Methoxy-2-methyl-3-(all-trans-polyprenyl)benzene-1,4-diol. S-Adenosyl-L-methionine + 2-Methoxy-6-all-trans-polyprenyl-1,4-benzoquinol <=> S-Adenosyl-L-homocysteine + 5-Methoxy-2-methyl-3-(all-trans-polyprenyl)benzene-1,4-diol (R09737, EC 2.1.1.201). Catalysed by demethylmenaquinone methyltransferase / 2-methoxy-6-polyprenyl-1,4-benzoquinol methylase: soil367_14005.
8) 5-Methoxy-2-methyl-3-(all-trans-polyprenyl)benzene-1,4-diol <=> 3-Demethylubiquinol. 5-Methoxy-2-methyl-3-(all-trans-polyprenyl)benzene-1,4-diol + Reduced acceptor + Oxygen <=> 3-Demethylubiquinol + Acceptor + H2O (R12067, EC 1.14.99.60). Catalysed by 3-demethoxyubiquinol 3-hydroxylase: soil367_16105.
9) 3-Demethylubiquinol <=> Ubiquinol. S-Adenosyl-L-methionine + 3-Demethylubiquinol <=> S-Adenosyl-L-homocysteine + Ubiquinol (R12657, EC 2.1.1.64). Catalysed by 2-polyprenyl-6-hydroxyphenyl methylase / 3-demethylubiquinone-9 3-methyltransferase: soil367_06160.

## C5 isoprenoid biosynthesis, non-mevalonate pathway (module M00096, complete in this genome)
1) D-Glyceraldehyde 3-phosphate + Pyruvate <=> 1-Deoxy-D-xylulose 5-phosphate. Pyruvate + D-Glyceraldehyde 3-phosphate <=> 1-Deoxy-D-xylulose 5-phosphate + CO2 (R05636, EC 2.2.1.7). Catalysed by 1-deoxy-D-xylulose-5-phosphate synthase: soil367_03965.
2) 1-Deoxy-D-xylulose 5-phosphate <=> 2-C-Methyl-D-erythritol 4-phosphate. 2-C-Methyl-D-erythritol 4-phosphate + NADP+ <=> 1-Deoxy-D-xylulose 5-phosphate + NADPH + H+ (R05688, EC 1.1.1.267). Catalysed by 1-deoxy-D-xylulose-5-phosphate reductoisomerase: soil367_11090.
3) 2-C-Methyl-D-erythritol 4-phosphate <=> 4-(Cytidine 5'-diphospho)-2-C-methyl-D-erythritol. 2-C-Methyl-D-erythritol 4-phosphate + CTP <=> 4-(Cytidine 5'-diphospho)-2-C-methyl-D-erythritol + Diphosphate (R05633, EC 2.7.7.60). Catalysed by 2-C-methyl-D-erythritol 4-phosphate cytidylyltransferase: soil367_10755.
4) 4-(Cytidine 5'-diphospho)-2-C-methyl-D-erythritol <=> 2-Phospho-4-(cytidine 5'-diphospho)-2-C-methyl-D-erythritol. 4-(Cytidine 5'-diphospho)-2-C-methyl-D-erythritol + ATP <=> 2-Phospho-4-(cytidine 5'-diphospho)-2-C-methyl-D-erythritol + ADP (R05634, EC 2.7.1.148). Catalysed by 4-diphosphocytidyl-2-C-methyl-D-erythritol kinase: soil367_04435.
5) 2-Phospho-4-(cytidine 5'-diphospho)-2-C-methyl-D-erythritol <=> 2-C-Methyl-D-erythritol 2,4-cyclodiphosphate. 2-Phospho-4-(cytidine 5'-diphospho)-2-C-methyl-D-erythritol <=> 2-C-Methyl-D-erythritol 2,4-cyclodiphosphate + CMP (R05637, EC 4.6.1.12). Catalysed by 2-C-methyl-D-erythritol 2,4-cyclodiphosphate synthase: soil367_10750.
6) 2-C-Methyl-D-erythritol 2,4-cyclodiphosphate <=> 1-Hydroxy-2-methyl-2-butenyl 4-diphosphate. 2-C-Methyl-D-erythritol 2,4-cyclodiphosphate + 2 Reduced ferredoxin <=> 1-Hydroxy-2-methyl-2-butenyl 4-diphosphate + H2O + 2 Oxidized ferredoxin (R08689, EC 1.17.7.1). Catalysed by (E)-4-hydroxy-3-methylbut-2-enyl-diphosphate synthase: soil367_08065. Alternatively: 1-Hydroxy-2-methyl-2-butenyl 4-diphosphate + H2O + Oxidized flavodoxin <=> 2-C-Methyl-D-erythritol 2,4-cyclodiphosphate + Reduced flavodoxin (R10859, EC 1.17.7.3). Catalysed by (E)-4-hydroxy-3-methylbut-2-enyl-diphosphate synthase: soil367_08065.
7) 1-Hydroxy-2-methyl-2-butenyl 4-diphosphate <=> Isopentenyl diphosphate. 1-Hydroxy-2-methyl-2-butenyl 4-diphosphate + 2 Reduced ferredoxin + 2 H+ <=> Isopentenyl diphosphate + 2 Oxidized ferredoxin + H2O (R05884, EC 1.17.7.4). Catalysed by 4-hydroxy-3-methylbut-2-en-1-yl diphosphate reductase: soil367_03640.
8) Isopentenyl diphosphate <=> Dimethylallyl diphosphate (R01123, EC 5.3.3.2). Catalysed by isopentenyl-diphosphate Delta-isomerase: soil367_17435.

## Methylcitrate cycle (module M00982, complete in this genome)
1) Oxaloacetate + Propanoyl-CoA <=> 2-Methylcitrate. 2-Methylcitrate + CoA <=> Propanoyl-CoA + Oxaloacetate + H2O (R00931, EC 2.3.3.5). Catalysed by 2-methylcitrate synthase: soil367_14920.
2) 2-Methylcitrate <=> 2-Methyl-trans-aconitate. 2-Methylcitrate <=> 2-Methyl-trans-aconitate + H2O (R11263, EC 4.2.1.117). Catalysed by 2-methylcitrate dehydratase (2-methyl-trans-aconitate forming): acnD (soil367_14915).
3) 2-Methyl-trans-aconitate <=> (Z)-But-2-ene-1,2,3-tricarboxylate (R11264, EC 5.3.3.-). Catalysed by 2-methylaconitate isomerase: prpF (soil367_14910).
* Alternative to steps 2-3: 2-Methylcitrate <=> (Z)-But-2-ene-1,2,3-tricarboxylate. 2-Methylcitrate <=> (Z)-But-2-ene-1,2,3-tricarboxylate + H2O (R04424, EC 4.2.1.79). Catalysed by 2-methylcitrate dehydratase: soil367_10380.
4) (Z)-But-2-ene-1,2,3-tricarboxylate <=> (2S,3R)-3-Hydroxybutane-1,2,3-tricarboxylate. (2S,3R)-3-Hydroxybutane-1,2,3-tricarboxylate <=> (Z)-But-2-ene-1,2,3-tricarboxylate + H2O (R04425, EC 4.2.1.99). Catalysed by aconitate hydratase 2 / 2-methylisocitrate dehydratase: acnB; aconitate hydratase A / 2-methylisocitrate dehydratase: acnA.
5) (2S,3R)-3-Hydroxybutane-1,2,3-tricarboxylate <=> Succinate. (2S,3R)-3-Hydroxybutane-1,2,3-tricarboxylate <=> Pyruvate + Succinate (R00409, EC 4.1.3.30). Catalysed by isocitrate/methylisocitrate lyase: soil367_14325; methylisocitrate lyase: soil367_14925.
6) Succinate <=> Fumarate. Reaction R02164 (soil367_08180, soil367_05165, soil367_08185, sdhC, sdhD), as in step 8 of module M00009.
7) Fumarate <=> (S)-Malate. Reaction R01082 (soil367_07240, soil367_13980), as in step 9 of module M00009.
8) (S)-Malate <=> Oxaloacetate. Reaction R00361 (mqo), as in step 10 of module M00009.

## Deoxyribonucleotide biosynthesis, ADP/GDP/CDP/UDP => dATP/dGTP/dCTP/dUTP (module M00053, complete in this genome)
1) ADP <=> dADP. dADP + Thioredoxin disulfide + H2O <=> Thioredoxin + ADP (R02017, EC 1.17.4.1). Catalysed by ribonucleoside-diphosphate reductase alpha chain: soil367_07840, soil367_17895; ribonucleoside-diphosphate reductase beta chain: soil367_17890.
2) dADP <=> dATP. ATP + dADP <=> ADP + dATP (R01137, EC 2.7.4.6). Catalysed by nucleoside-diphosphate kinase: soil367_08045.
3) New starting compound: GDP <=> dGDP. dGDP + Thioredoxin disulfide + H2O <=> GDP + Thioredoxin (R02019, EC 1.17.4.1). Catalysed by ribonucleoside-diphosphate reductase alpha chain: soil367_07840, soil367_17895; ribonucleoside-diphosphate reductase beta chain: soil367_17890.
4) dGDP <=> dGTP. ATP + dGDP <=> ADP + dGTP (R01857, EC 2.7.4.6). Catalysed by nucleoside-diphosphate kinase: soil367_08045.
5) New starting compound: CDP <=> dCDP. dCDP + Thioredoxin disulfide + H2O <=> Thioredoxin + CDP (R02024, EC 1.17.4.1). Catalysed by ribonucleoside-diphosphate reductase alpha chain: soil367_07840, soil367_17895; ribonucleoside-diphosphate reductase beta chain: soil367_17890.
6) dCDP <=> dCTP. ATP + dCDP <=> ADP + dCTP (R02326, EC 2.7.4.6). Catalysed by nucleoside-diphosphate kinase: soil367_08045.
7) New starting compound: UDP <=> dUDP. dUDP + Thioredoxin disulfide + H2O <=> Thioredoxin + UDP (R02018, EC 1.17.4.1). Catalysed by ribonucleoside-diphosphate reductase alpha chain: soil367_07840, soil367_17895; ribonucleoside-diphosphate reductase beta chain: soil367_17890.
8) dUDP <=> dUTP. ATP + dUDP <=> ADP + dUTP (R02331, EC 2.7.4.6). Catalysed by nucleoside-diphosphate kinase: soil367_08045.

## Siroheme biosynthesis, glutamyl-tRNA => siroheme (module M00846, complete in this genome)
1) L-Glutamyl-tRNA(Glu) <=> (S)-4-Amino-5-oxopentanoate. Reaction R04109 (soil367_04450), as in step 2 of module M00121.
2) (S)-4-Amino-5-oxopentanoate <=> 5-Aminolevulinate. Reaction R02272 (hemL), as in step 3 of module M00121.
3) 5-Aminolevulinate <=> Porphobilinogen. Reaction R00036 (soil367_15975), as in step 4 of module M00121.
4) Porphobilinogen <=> Hydroxymethylbilane. Reaction R00084 (soil367_16315), as in step 5 of module M00121.
5) Hydroxymethylbilane <=> Uroporphyrinogen III. Reaction R03165 (soil367_16320), as in step 6 of module M00121.
6) Uroporphyrinogen III <=> Precorrin 2. 2 S-Adenosyl-L-methionine + Uroporphyrinogen III <=> 2 S-Adenosyl-L-homocysteine + Precorrin 2 (R03194, EC 2.1.1.107). Catalysed by uroporphyrin-III C-methyltransferase / precorrin-2 dehydrogenase / sirohydrochlorin ferrochelatase: cobA (soil367_09785); uroporphyrin-III C-methyltransferase: soil367_16325.
7) Precorrin 2 <=> Sirohydrochlorin. Precorrin 2 + NAD+ <=> Sirohydrochlorin + NADH + H+ (R03947, EC 1.3.1.76). Catalysed by uroporphyrin-III C-methyltransferase / precorrin-2 dehydrogenase / sirohydrochlorin ferrochelatase: cobA.
8) Sirohydrochlorin <=> Siroheme. Siroheme + 2 H+ <=> Fe2+ + Sirohydrochlorin (R02864, EC 4.99.1.4). Catalysed by uroporphyrin-III C-methyltransferase / precorrin-2 dehydrogenase / sirohydrochlorin ferrochelatase: cobA.

## Shikimate pathway, phosphoenolpyruvate + erythrose-4P => chorismate (module M00022, complete in this genome)
1) Phosphoenolpyruvate + D-Erythrose 4-phosphate <=> 2-Dehydro-3-deoxy-D-arabino-heptonate 7-phosphate. Phosphoenolpyruvate + D-Erythrose 4-phosphate + H2O <=> 2-Dehydro-3-deoxy-D-arabino-heptonate 7-phosphate + Orthophosphate (R01826, EC 2.5.1.54). Catalysed by 3-deoxy-7-phosphoheptulonate synthase: soil367_09780, soil367_15655.
2) 2-Dehydro-3-deoxy-D-arabino-heptonate 7-phosphate <=> 3-Dehydroquinate. 2-Dehydro-3-deoxy-D-arabino-heptonate 7-phosphate <=> 3-Dehydroquinate + Orthophosphate (R03083, EC 4.2.3.4). Catalysed by 3-dehydroquinate synthase: soil367_03490.
3) 3-Dehydroquinate <=> 3-Dehydroshikimate. 3-Dehydroquinate <=> 3-Dehydroshikimate + H2O (R03084, EC 4.2.1.10). Catalysed by 3-dehydroquinate dehydratase II: aroQ (soil367_15560).
4) 3-Dehydroshikimate <=> Shikimate. Shikimate + NADP+ <=> 3-Dehydroshikimate + NADPH + H+ (R02413, EC 1.1.1.25). Catalysed by shikimate dehydrogenase: soil367_00145.
5) Shikimate <=> Shikimate 3-phosphate. ATP + Shikimate <=> ADP + Shikimate 3-phosphate (R02412, EC 2.7.1.71). Catalysed by shikimate kinase: soil367_03485.
6) Shikimate 3-phosphate <=> 5-O-(1-Carboxyvinyl)-3-phosphoshikimate. Phosphoenolpyruvate + Shikimate 3-phosphate <=> Orthophosphate + 5-O-(1-Carboxyvinyl)-3-phosphoshikimate (R03460, EC 2.5.1.19). Catalysed by cyclohexadieny/prephenate dehydrogenase / 3-phosphoshikimate 1-carboxyvinyltransferase: soil367_07275.
7) 5-O-(1-Carboxyvinyl)-3-phosphoshikimate <=> Chorismate. 5-O-(1-Carboxyvinyl)-3-phosphoshikimate <=> Chorismate + Orthophosphate (R01714, EC 4.2.3.5). Catalysed by chorismate synthase: soil367_09890.

## Pyridoxal phosphate biosynthesis, erythrose-4P => pyridoxal-P (module M00124, complete in this genome)
1) D-Erythrose 4-phosphate <=> 4-Phospho-D-erythronate. D-Erythrose 4-phosphate + NAD+ + H2O <=> 4-Phospho-D-erythronate + NADH + H+ (R01825, EC 1.2.1.72). Catalysed by D-erythrose 4-phosphate dehydrogenase: gapA (soil367_13335).
2) 4-Phospho-D-erythronate <=> 2-Oxo-3-hydroxy-4-phosphobutanoate. 4-Phospho-D-erythronate + NAD+ <=> 2-Oxo-3-hydroxy-4-phosphobutanoate + NADH + H+ (R04210, EC 1.1.1.290). Catalysed by erythronate-4-phosphate dehydrogenase: soil367_06795.
3) 2-Oxo-3-hydroxy-4-phosphobutanoate <=> O-Phospho-4-hydroxy-L-threonine. O-Phospho-4-hydroxy-L-threonine + 2-Oxoglutarate <=> 2-Oxo-3-hydroxy-4-phosphobutanoate + L-Glutamate (R05085, EC 2.6.1.52). Catalysed by phosphoserine aminotransferase: soil367_07260.
